Histidine Metabolism in an organism that the file does not name
Subsystem of OptFlux repository model iPC815, a genome-scale metabolic model of an organism that the file does not name. It holds 10 reactions and 9 genes.

- ATP + alpha-D-Ribose 5-phosphate ⇌ H+ + AMP + 5-Phospho-alpha-D-ribose 1-diphosphate in the cytosol. phosphoribosylpyrophosphate synthetase (EC 2.7.6.1), encoded by YPO2013.
- ATP + 5-Phospho-alpha-D-ribose 1-diphosphate → 1-(5-Phosphoribosyl)-ATP + Diphosphate in the cytosol. ATP phosphoribosyltransferase (EC 2.4.2.17), encoded by YPO1549.
- 1-(5-Phosphoribosyl)-ATP + H2O → 1-(5-Phosphoribosyl)-AMP + H+ + Diphosphate in the cytosol. phosphoribosyl-ATP pyrophosphatase (EC 3.6.1.31), encoded by YPO1542.
- 1-(5-Phosphoribosyl)-AMP + H2O → 1-(5-Phosphoribosyl)-5-[(5-phosphoribosylamino)methylideneamino]imidazole-4-carboxamide in the cytosol. phosphoribosyl-AMP cyclohydrolase (EC 3.5.4.19), encoded by YPO1542.
- 1-(5-Phosphoribosyl)-5-[(5-phosphoribosylamino)methylideneamino]imidazole-4-carboxamide ⇌ 5-[(5-phospho-1-deoxyribulos-1-ylamino)methylideneamino]-1-(5-phosphoribosyl)imidazole-4-carboxamide in the cytosol. 1-(5-phosphoribosyl)-5-[(5-phosphoribosylamino)methylideneamino)imidazole-4-carboxamide isomerase (EC 5.3.1.16), encoded by YPO1544.
- L-Glutamine + 5-[(5-phospho-1-deoxyribulos-1-ylamino)methylideneamino]-1-(5-phosphoribosyl)imidazole-4-carboxamide → H+ + 5-Amino-1-(5-Phospho-D-ribosyl)imidazole-4-carboxamide + D-erythro-1-(Imidazol-4-yl)glycerol 3-phosphate + L-Glutamate in the cytosol. Imidazole-glycerol-3-phosphate synthase (EC 2.4.2.-, 4.1.3.-, 4.3.2.), encoded by YPO1545 and YPO1543.
- D-erythro-1-(Imidazol-4-yl)glycerol 3-phosphate → H2O + 3-(Imidazol-4-yl)-2-oxopropyl phosphate in the cytosol. imidazoleglycerol-phosphate dehydratase (EC 4.2.1.19), encoded by YPO1546.
- L-Glutamate + 3-(Imidazol-4-yl)-2-oxopropyl phosphate → L-Histidinol phosphate + 2-Oxoglutarate in the cytosol. histidinol-phosphate transaminase (EC 2.6.1.9), encoded by YPO1547.
- L-Histidinol phosphate + H2O → Phosphate + L-Histidinol in the cytosol. histidinol-phosphatase (EC 3.1.3.15), encoded by YPO1546.
- 2 NAD+ + L-Histidinol + H2O → 3 H+ + 2 NADH + L-Histidine in the cytosol. histidinol dehydrogenase (EC 1.1.1.23), encoded by YPO1548.

Genes: YPO1542, YPO1545, YPO1543, YPO1546, YPO1548, YPO2013, YPO1547, YPO1544, YPO1549